C_difficile_630 (cumbof/muODE): L-homocysteine biosynthesis
Organism: an organism or community that the file does not name
3 reactions and 4 genes.

reaction | equation | compartment | EC | gene rule | PMID
rxn00453_c0: O-acetyl-L-homoserine:methanethiol 3-amino-3-carboxypropyltransferase | MTTL + O-Acetyl-L-homoserine -> H+ + L-Methionine + Acetate | cytosol | 2.5.1.49 | NC_009089_1_1890 or NC_009089_1_3710 | -
rxn00952_c0: O-acetyl-L-homoserine:hydrogen sulfide S-(3-amino-3-carboxypropyl)transferase | O-Acetyl-L-homoserine + H2S -> Acetate + Homocysteine | cytosol | 2.5.1.49 | NC_009089_1_1890 or NC_009089_1_3710 | -
rxn05733_c0: O3-acetyl-L-serine:thiosulfate 2-amino-2-carboxyethyltransferase (reducing, L-cysteine-forming) | O-Acetyl-L-serine + H2S2O3 + trdrd -> H+ + Acetate + L-Cysteine + Sulfite + trdox | cytosol | 2.5.1.49 | NC_009089_1_1643 or NC_009089_1_1720 or NC_009089_1_1890 or NC_009089_1_3710 | -